One subsystem of NdisplodereJUm2807 (maureencarey/paradigm), a genome-scale metabolic model of an organism or community that the file does not name: 3 reactions and 2 genes.
The model file names no subsystems; reactions are grouped by the subsystem or pathway that their identifiers have in BiGG, VMH, KEGG or MetaCyc, so a group may be only a fragment of its pathway.

1. ATP synthase (10 protons for three ATP)
   3 ADP [cytoplasm] + 10 H+ [extracellular] + 3 Phosphate [cytoplasm] -> 3 ATP [cytoplasm] + 3 H2O [cytoplasm] + 7 H+ [cytoplasm]
   Genes: NEDG_00297-t36_1-p1 and NEDG_01333-t36_1-p1

2. Quinon:iron(III) oxidoreductase
   2 Iron (Fe3+) [extracellular] + Ubiquinol [cytoplasm] -> 2 Fe2+ [extracellular] + 2 H+ [extracellular] + Ubiquinone [cytoplasm]

3. NADH dehydrogenase
   3 H+ [cytoplasm] + NADH [cytoplasm] + Ubiquinone [cytoplasm] -> 2 H+ [extracellular] + NAD+ [cytoplasm] + Ubiquinol [cytoplasm]

Genes: NEDG_00297-t36_1-p1, NEDG_01333-t36_1-p1

Subsystem: Energy Metabolism